# Toluene degradation - Halomonas sp. A3H3
KEGG pathway haah00623
Organism: Halomonas sp. A3H3 (Prokaryotes > Bacteria > other Gammaproteobacteria > Halomonas)
The steps and any description are KEGG's general ones. This genome's genes are matched to them by orthology.
Only part of this genome's gene assignments is listed here.
Class: Metabolism > Xenobiotics biodegradation and metabolism

[Reactions]
* Benzaldehyde => Benzoate. Benzaldehyde + NAD+ + H2O <=> Benzoate + NADH + H+ (R01419, EC 1.2.1.28). Catalysed by benzaldehyde dehydrogenase (NAD): xylC (HALA3H3_370045).
* 3-Hydroxybenzaldehyde => 3-Hydroxybenzoate. 3-Hydroxybenzaldehyde + NAD+ + H2O <=> 3-Hydroxybenzoate + NADH + H+ (R07667, EC 1.2.1.28). Catalysed by benzaldehyde dehydrogenase (NAD): xylC.
* 4-Hydroxybenzaldehyde => 4-Hydroxybenzoate. 4-Hydroxybenzaldehyde + NAD+ + H2O <=> 4-Hydroxybenzoate + NADH + H+ (R01293, EC 1.2.1.28). Catalysed by benzaldehyde dehydrogenase (NAD): xylC.
* 3-Methyl-cis,cis-hexadienedioate => 4-Methylmuconolactone. 4-Methylmuconolactone <=> 3-Methyl-cis,cis-hexadienedioate (R05300, EC 5.5.1.1). Catalysed by muconate cycloisomerase: catB (HALA3H3_380007).
* 3-Methyl-cis,cis-hexadienedioate <=> 3-Methylmuconolactone (R09229, EC 5.5.1.1). Catalysed by muconate cycloisomerase: catB.
